Fructose and mannose metabolism - Neisseria meningitidis MC58 (serogroup B)
KEGG pathway nme00051
Organism: Neisseria meningitidis MC58 (serogroup B) (Prokaryotes > Bacteria > Betaproteobacteria > Neisseria)
Projected from a reference pathway through KEGG orthologs, so not all of it need apply to this organism.
Class: Metabolism > Carbohydrate metabolism

[Reactions]
D-Mannose 6-phosphate <=> D-Mannose 1-phosphate (R01818, EC 5.4.2.8). Catalysed by phosphomannomutase / phosphoglucomutase: pgm (NMB0790).
D-Fructose 1,6-bisphosphate => D-Fructose 6-phosphate. D-Fructose 1,6-bisphosphate + H2O <=> D-Fructose 6-phosphate + Orthophosphate (R00762, EC 3.1.3.11). Catalysed by fructose-1,6-bisphosphatase I: fbp (NMB1060).
D-Fructose 1,6-bisphosphate <=> D-Glyceraldehyde 3-phosphate. D-Fructose 1,6-bisphosphate <=> Glycerone phosphate + D-Glyceraldehyde 3-phosphate (R01068, EC 4.1.2.13). Catalysed by fructose-bisphosphate aldolase, class II: cbbA (NMB1869).
D-Glyceraldehyde 3-phosphate <=> Glycerone phosphate (R01015, EC 5.3.1.1). Catalysed by triosephosphate isomerase (TIM): tpiA (NMB1887).
D-Fructose 1-phosphate <=> Glycerone phosphate + D-Glyceraldehyde (R02568, EC 4.1.2.13). Catalysed by fructose-bisphosphate aldolase, class II: cbbA.
D-Mannose => D-Mannose 6-phosphate. Protein N(pi)-phospho-L-histidine + D-Mannose <=> Protein histidine + D-Mannose 6-phosphate (R02630, EC 2.7.1.191). Catalysed by mannose PTS system EIIA component: NMB2046.
